Biosynthesis of unsaturated fatty acids in Salinibacter ruber (strain M8)
Subsystem of Path2Models BMID000000140285, a genome-scale metabolic model of Salinibacter ruber (strain M8). It holds 11 reactions and 12 genes.
The model assigns no subsystems; reactions are grouped by the KEGG pathway of their KEGG reaction, so a group may be only a fragment of its pathway. Arrows are two-way because the pipeline did not curate directions.

- H(+) + NADH(2-) + (2E)-Octadecenoyl-[acp] <=> Octadecanoyl-[acyl-carrier protein] + NAD(+) in the intracellular. R07765 (EC 1.3.1.93), encoded by SRM_00615.
- CO(2) + 3-Oxostearoyl-[acp] + holo-[acyl-carrier protein] <=> carboxyacetyl-[acyl-carrier protein] + palmitoyl-[acyl-carrier protein] in the intracellular. R07762 (EC 2.3.1.179, 2.3.1.199, 2.3.1.41), encoded by SRM_02949 or SRM_02964.
- H(+) + 3-Oxostearoyl-[acp] + NADPH <=> 3-Hydroxyoctadecanoyl-[acp] + NADP(+) in the intracellular. R07763 (EC 1.1.1.100), encoded by SRM_00043 or SRM_00912 or SRM_01141 or SRM_01333.
- H(+) + 3-oxooctadecanoyl-CoA(4-) + NADPH <=> 3-hydroxyoctadecanoyl-CoA(4-) + NADP(+) in the intracellular. R07759 (EC 1.1.1.-, 1.1.1.211, 1.1.1.330), encoded by SRM_00043 or SRM_00912 or SRM_01141 or SRM_01333.
- H2O + trans-2-octadecenoyl-CoA(4-) <=> 3-hydroxyoctadecanoyl-CoA(4-) in the intracellular. R07760 (EC 4.2.1.-, 4.2.1.134, 4.2.1.17, 4.2.1.74), no gene assigned.
- H(+) + NADPH + trans-2-octadecenoyl-CoA(4-) <=> stearoyl-CoA(4-) + NADP(+) in the intracellular. R07761 (EC 1.3.1.-, 1.3.1.38), no gene assigned.
- FAD + (6Z,9Z,12Z,15Z,18Z)-Tetracosapentaenoyl-CoA <=> FADH2 + (2E,6Z,9Z,12Z,15Z,18Z)-Tetracosahexa-2,6,9,12,15,18-enoyl-CoA in the intracellular. R07950 (EC 1.3.3.6), encoded by SRM_01907.
- H2O + (2E,6Z,9Z,12Z,15Z,18Z)-Tetracosahexa-2,6,9,12,15,18-enoyl-CoA <=> (6Z,9Z,12Z,15Z,18Z)-3-Hydroxytetracosapenta-6,9,12,15,18-enoyl-CoA in the intracellular. R07951 (EC 4.2.1.-), encoded by SRM_01651.
- FAD + (6Z,9Z,12Z,15Z,18Z,21Z)-Tetracosahexaenoyl-CoA <=> FADH2 + (2E,6Z,9Z,12Z,15Z,18Z,21Z)-Tetracosahepta-2,6,9,12,15,18,21-enoyl- CoA in the intracellular. R07934 (EC 1.3.3.6), encoded by SRM_01907.
- H2O + (2E,6Z,9Z,12Z,15Z,18Z,21Z)-Tetracosahepta-2,6,9,12,15,18,21-enoyl- CoA <=> (6Z,9Z,12Z,15Z,18Z,21Z)-3-Hydroxytetracosahexa-6,9,12,15,18,21- enoyl-CoA in the intracellular. R07935 (EC 4.2.1.-, 4.2.1.74), encoded by SRM_01651.
- H2O + palmitoyl-CoA <=> H(+) + palmitate + CoA in the intracellular. Palmitoyl-CoA hydrolase (EC 3.1.2.2, 3.1.2.22), encoded by SRM_01397 or SRM_02599 or MetaCyc_GCIK_3302_MONOMER.